One subsystem of Generic genome-scale metabolic model of Homo sapiens (QuantitativeBiology/ai-hackathon-humangem), a genome-scale metabolic model of Homo sapiens: 4018 reactions and 538 genes (part 4 of 24).

408. transport of cysteine and leucine (cytosol to extracellular)
   cysteine [cytosol] + leucine [extracellular] + Na+ [extracellular] → cysteine [extracellular] + leucine [cytosol] + Na+ [cytosol]
   Genes: SLC7A6
   Evidence: PMID 14770309, 14770310
   MetaNetX MNXR105737

409. transport of cysteine and proline (cytosol to extracellular)
   cysteine [extracellular] + Na+ [extracellular] + proline [cytosol] → cysteine [cytosol] + Na+ [cytosol] + proline [extracellular]
   Genes: SLC7A6
   Evidence: PMID 14770309, 14770310
   MetaNetX MNXR105725

410. transport of cysteine and threonine (cytosol to extracellular)
   cysteine [cytosol] + Na+ [extracellular] + threonine [extracellular] → cysteine [extracellular] + Na+ [cytosol] + threonine [cytosol]
   Genes: SLC1A5 or SLC1A4
   Evidence: PMID 14770309, 14770310
   MetaNetX MNXR104838

411. transport of cysteine and valine (cytosol to extracellular)
   cysteine [extracellular] + Na+ [extracellular] + valine [cytosol] → cysteine [cytosol] + Na+ [cytosol] + valine [extracellular]
   Evidence: PMID 14770309, 14770310
   MetaNetX MNXR105726

412. transport of cysteine and isoleucine (cytosol to extracellular)
   cysteine [cytosol] + isoleucine [extracellular] + Na+ [extracellular] → cysteine [extracellular] + isoleucine [cytosol] + Na+ [cytosol]
   Genes: SLC7A6
   Evidence: PMID 14770309, 14770310
   MetaNetX MNXR105817

413. transport of cysteine and threonine (cytosol to extracellular)
   cysteine [extracellular] + Na+ [extracellular] + threonine [cytosol] → cysteine [cytosol] + Na+ [cytosol] + threonine [extracellular]
   Genes: SLC1A5 or SLC1A4
   Evidence: PMID 14770309, 14770310
   MetaNetX MNXR97015

414. transport of cysteine and lysine (cytosol to extracellular)
   cysteine [cytosol] + lysine [extracellular] → cysteine [extracellular] + lysine [cytosol]
   Genes: SLC7A9 and SLC7A6 and SLC3A1
   Evidence: PMID 14770309, 14770310
   MetaNetX MNXR105911

415. transport of cysteine and homoserine (cytosol to extracellular)
   cysteine [extracellular] + homoserine [cytosol] + Na+ [extracellular] → cysteine [cytosol] + homoserine [extracellular] + Na+ [cytosol]
   Evidence: PMID 14770309, 14770310
   MetaNetX MNXR105727

416. transport of cysteine and ornithine (cytosol to extracellular)
   cysteine [cytosol] + ornithine [extracellular] → cysteine [extracellular] + ornithine [cytosol]
   Genes: SLC7A9 and SLC7A6 and SLC3A1
   Evidence: PMID 14770309, 14770310
   MetaNetX MNXR105942

417. transport of cysteine and isoleucine (cytosol to extracellular)
   cysteine [extracellular] + isoleucine [cytosol] + Na+ [extracellular] → cysteine [cytosol] + isoleucine [extracellular] + Na+ [cytosol]
   Genes: SLC7A6
   Evidence: PMID 14770309, 14770310
   MetaNetX MNXR105728

418. transport of cysteine and histidine (cytosol to extracellular)
   cysteine [cytosol] + histidine [extracellular] → cysteine [extracellular] + histidine [cytosol]
   Genes: SLC7A9 and SLC7A6 and SLC3A1
   Evidence: PMID 14770309, 14770310
   MetaNetX MNXR105957

419. transport of cysteine and lysine (cytosol to extracellular)
   cysteine [extracellular] + lysine [cytosol] + Na+ [extracellular] → cysteine [cytosol] + lysine [extracellular] + Na+ [cytosol]
   Genes: SLC7A6
   Evidence: PMID 14770309, 14770310
   MetaNetX MNXR105863

420. transport of cysteine (cytosol to extracellular)
   cysteine [extracellular] + H+ [cytosol] + Na+ [extracellular] ⇌ cysteine [cytosol] + H+ [extracellular] + Na+ [cytosol]
   Genes: SLC38A5
   Evidence: PMID 12845534, 4652039, 18195088
   MetaNetX MNXR97010

421. transport of glycine and lysine (cytosol to extracellular)
   glycine [cytosol] + lysine [extracellular] → glycine [extracellular] + lysine [cytosol]
   Genes: SLC7A9 and SLC7A6 and SLC3A1
   Evidence: PMID 14770309, 14770310
   MetaNetX MNXR105903

422. transport of glycine (cytosol to extracellular)
   glycine [extracellular] → glycine [cytosol]
   Genes: (SLC7A8 and SLC3A2) or SLC7A5 or SLC36A1 or SLC7A10 or SLC43A1 or SLC6A18
   Evidence: PMID 12930836, 16288981, 911815, 10049700, 10574970, 11389679, 11557028, 11564694, 12824232, 14574404
   Rhea 70715; MetaNetX MNXR100368

423. transport of glycine and serine (cytosol to extracellular)
   glycine [cytosol] + serine [extracellular] ⇌ glycine [extracellular] + serine [cytosol]
   Genes: SLC7A5 or SLC7A10 or SLC3A2
   Evidence: PMID 14770309, 14770310
   MetaNetX MNXR104342

424. transport of glycine (cytosol to extracellular)
   glycine [extracellular] + Na+ [extracellular] → glycine [cytosol] + Na+ [cytosol]
   Genes: SLC38A1 or SLC38A2 or SLC38A4 or SLC6A19
   Evidence: PMID 12845534, 10823827, 11452978, 15632147
   Rhea 68228; MetaNetX MNXR100351

425. transport of glycine and methionine (cytosol to extracellular)
   glycine [cytosol] + methionine [extracellular] ⇌ glycine [extracellular] + methionine [cytosol]
   Genes: SLC7A5
   Evidence: PMID 14770309, 14770310
   MetaNetX MNXR105506

426. transport of chloride and glycine (cytosol to extracellular)
   chloride [extracellular] + glycine [extracellular] + 3 Na+ [extracellular] → chloride [cytosol] + glycine [cytosol] + 3 Na+ [cytosol]
   Genes: SLC6A5

427. transport of glycine and tryptophan (cytosol to extracellular)
   glycine [cytosol] + tryptophan [extracellular] ⇌ glycine [extracellular] + tryptophan [cytosol]
   Genes: SLC7A5
   Evidence: PMID 14770309, 14770310
   MetaNetX MNXR105507

428. transport of glycine and phenylalanine (cytosol to extracellular)
   glycine [cytosol] + phenylalanine [extracellular] ⇌ glycine [extracellular] + phenylalanine [cytosol]
   Genes: SLC7A5
   Evidence: PMID 14770309, 14770310
   Rhea 71047; MetaNetX MNXR105508

429. transport of glycine and tyrosine (cytosol to extracellular)
   glycine [cytosol] + tyrosine [extracellular] ⇌ glycine [extracellular] + tyrosine [cytosol]
   Genes: SLC7A5
   Evidence: PMID 14770309, 14770310
   MetaNetX MNXR105509

430. transport of glycine and leucine (cytosol to extracellular)
   glycine [cytosol] + leucine [extracellular] ⇌ glycine [extracellular] + leucine [cytosol]
   Genes: SLC7A5
   Evidence: PMID 14770309, 14770310
   MetaNetX MNXR105510

431. transport of glycine and valine (cytosol to extracellular)
   glycine [cytosol] + valine [extracellular] ⇌ glycine [extracellular] + valine [cytosol]
   Genes: SLC7A5
   Evidence: PMID 14770309, 14770310
   MetaNetX MNXR105513

432. transport of glycine and threonine (cytosol to extracellular)
   glycine [cytosol] + threonine [extracellular] ⇌ glycine [extracellular] + threonine [cytosol]
   Genes: SLC7A5 or SLC7A10 or SLC3A2
   Evidence: PMID 14770309, 14770310
   MetaNetX MNXR104841

433. transport of glycine and homoserine (cytosol to extracellular)
   glycine [cytosol] + homoserine [extracellular] ⇌ glycine [extracellular] + homoserine [cytosol]
   Genes: SLC7A5
   Evidence: PMID 14770309, 14770310
   MetaNetX MNXR105514

434. transport of glycine and isoleucine (cytosol to extracellular)
   glycine [cytosol] + isoleucine [extracellular] ⇌ glycine [extracellular] + isoleucine [cytosol]
   Genes: SLC7A5
   Evidence: PMID 14770309, 14770310
   MetaNetX MNXR105515

435. transport of glutamine and glycine (cytosol to extracellular)
   glutamine [cytosol] + glycine [extracellular] + Na+ [extracellular] → glutamine [extracellular] + glycine [cytosol] + Na+ [cytosol]
   Genes: SLC7A6
   Evidence: PMID 14770309, 14770310
   MetaNetX MNXR105615

436. transport of glutamine and leucine (cytosol to extracellular)
   glutamine [cytosol] + leucine [extracellular] ⇌ glutamine [extracellular] + leucine [cytosol]
   Genes: SLC7A5
   Evidence: PMID 14770309, 14770310
   MetaNetX MNXR105533

437. transport of glutamine and proline (cytosol to extracellular)
   glutamine [cytosol] + proline [extracellular] ⇌ glutamine [extracellular] + proline [cytosol]
   Genes: SLC7A5
   Evidence: PMID 14770309, 14770310
   MetaNetX MNXR105534

438. transport of glutamine and valine (cytosol to extracellular)
   glutamine [cytosol] + valine [extracellular] ⇌ glutamine [extracellular] + valine [cytosol]
   Genes: SLC7A5
   Evidence: PMID 14770309, 14770310
   MetaNetX MNXR105536

439. transport of glutamine and threonine (cytosol to extracellular)
   glutamine [cytosol] + threonine [extracellular] ⇌ glutamine [extracellular] + threonine [cytosol]
   Genes: SLC7A5 or SLC7A10 or SLC3A2
   Evidence: PMID 14770309, 14770310
   MetaNetX MNXR104840

440. transport of glutamine and homoserine (cytosol to extracellular)
   glutamine [cytosol] + homoserine [extracellular] ⇌ glutamine [extracellular] + homoserine [cytosol]
   Genes: SLC7A5
   Evidence: PMID 14770309, 14770310
   MetaNetX MNXR105537

441. transport of glutamine and isoleucine (cytosol to extracellular)
   glutamine [cytosol] + isoleucine [extracellular] ⇌ glutamine [extracellular] + isoleucine [cytosol]
   Genes: SLC7A5
   Evidence: PMID 14770309, 14770310
   MetaNetX MNXR105538

442. transport of glutamine and glycine (cytosol to extracellular)
   glutamine [extracellular] + glycine [cytosol] + Na+ [extracellular] → glutamine [cytosol] + glycine [extracellular] + Na+ [cytosol]
   Genes: SLC7A5
   Evidence: PMID 14770309, 14770310
   MetaNetX MNXR105639

443. transport of glutamine and serine (cytosol to extracellular)
   glutamine [cytosol] + Na+ [extracellular] + serine [extracellular] → glutamine [extracellular] + Na+ [cytosol] + serine [cytosol]
   Genes: SLC1A5
   Evidence: PMID 14770309, 14770310
   Rhea 70887; MetaNetX MNXR104340

444. transport of glutamine and serine (cytosol to extracellular)
   glutamine [extracellular] + Na+ [extracellular] + serine [cytosol] → glutamine [cytosol] + Na+ [cytosol] + serine [extracellular]
   Genes: SLC7A6 or SLC1A5
   Evidence: PMID 14770309, 14770310
   Rhea 70855; MetaNetX MNXR100251

445. transport of glutamine and methionine (cytosol to extracellular)
   glutamine [cytosol] + methionine [extracellular] + Na+ [extracellular] → glutamine [extracellular] + methionine [cytosol] + Na+ [cytosol]
   Genes: SLC7A5
   Evidence: PMID 14770309, 14770310
   Rhea 70875; MetaNetX MNXR105661

446. transport of glutamine and methionine (cytosol to extracellular)
   glutamine [extracellular] + methionine [cytosol] + Na+ [extracellular] → glutamine [cytosol] + methionine [extracellular] + Na+ [cytosol]
   Genes: SLC7A6 or SLC7A5
   Evidence: PMID 14770309, 14770310
   MetaNetX MNXR105640

447. transport of glutamine and tryptophan (cytosol to extracellular)
   glutamine [cytosol] + Na+ [extracellular] + tryptophan [extracellular] → glutamine [extracellular] + Na+ [cytosol] + tryptophan [cytosol]
   Genes: SLC7A6 or SLC7A5
   Evidence: PMID 14770309, 14770310
   MetaNetX MNXR105676

448. transport of glutamine and tryptophan (cytosol to extracellular)
   glutamine [extracellular] + Na+ [extracellular] + tryptophan [cytosol] → glutamine [cytosol] + Na+ [cytosol] + tryptophan [extracellular]
   Genes: SLC7A6 or SLC7A5
   Evidence: PMID 14770309, 14770310
   MetaNetX MNXR105641

449. transport of glutamine and phenylalanine (cytosol to extracellular)
   glutamine [cytosol] + Na+ [extracellular] + phenylalanine [extracellular] → glutamine [extracellular] + Na+ [cytosol] + phenylalanine [cytosol]
   Genes: SLC7A6
   Evidence: PMID 14770309, 14770310
   MetaNetX MNXR105691

450. transport of glutamine and phenylalanine (cytosol to extracellular)
   glutamine [extracellular] + Na+ [extracellular] + phenylalanine [cytosol] → glutamine [cytosol] + Na+ [cytosol] + phenylalanine [extracellular]
   Genes: SLC7A5
   Evidence: PMID 14770309, 14770310
   MetaNetX MNXR105642

451. transport of glutamine and tyrosine (cytosol to extracellular)
   glutamine [cytosol] + Na+ [extracellular] + tyrosine [extracellular] → glutamine [extracellular] + Na+ [cytosol] + tyrosine [cytosol]
   Genes: SLC7A6
   Evidence: PMID 14770309, 14770310
   MetaNetX MNXR105706

452. transport of glutamine and tyrosine (cytosol to extracellular)
   glutamine [extracellular] + Na+ [extracellular] + tyrosine [cytosol] → glutamine [cytosol] + Na+ [cytosol] + tyrosine [extracellular]
   Genes: SLC7A6 or SLC7A5
   Evidence: PMID 14770309, 14770310
   MetaNetX MNXR105643

453. transport of glutamine and leucine (cytosol to extracellular)
   glutamine [cytosol] + leucine [extracellular] + Na+ [extracellular] → glutamine [extracellular] + leucine [cytosol] + Na+ [cytosol]
   Genes: SLC7A6
   Evidence: PMID 14770309, 14770310
   MetaNetX MNXR105731

454. transport of glutamine and leucine (cytosol to extracellular)
   glutamine [extracellular] + leucine [cytosol] + Na+ [extracellular] → glutamine [cytosol] + leucine [extracellular] + Na+ [cytosol]
   Genes: SLC7A6 or SLC7A5
   Evidence: PMID 14770309, 14770310
   MetaNetX MNXR105644

455. transport of glutamine and proline (cytosol to extracellular)
   glutamine [cytosol] + Na+ [extracellular] + proline [extracellular] → glutamine [extracellular] + Na+ [cytosol] + proline [cytosol]
   Genes: SLC7A6
   Evidence: PMID 14770309, 14770310
   MetaNetX MNXR105746

456. transport of glutamine and proline (cytosol to extracellular)
   glutamine [extracellular] + Na+ [extracellular] + proline [cytosol] → glutamine [cytosol] + Na+ [cytosol] + proline [extracellular]
   Genes: SLC7A6 or SLC7A5
   Evidence: PMID 14770309, 14770310
   MetaNetX MNXR105645

457. transport of glutamine and threonine (cytosol to extracellular)
   glutamine [cytosol] + Na+ [extracellular] + threonine [extracellular] → glutamine [extracellular] + Na+ [cytosol] + threonine [cytosol]
   Genes: SLC7A6 or SLC1A5
   Evidence: PMID 14770309, 14770310
   Rhea 70879; MetaNetX MNXR104839

458. transport of glutamine and valine (cytosol to extracellular)
   glutamine [extracellular] + Na+ [extracellular] + valine [cytosol] → glutamine [cytosol] + Na+ [cytosol] + valine [extracellular]
   Genes: SLC7A6 or SLC7A5
   Evidence: PMID 14770309, 14770310
   MetaNetX MNXR105646

459. transport of glutamine and isoleucine (cytosol to extracellular)
   glutamine [cytosol] + isoleucine [extracellular] + Na+ [extracellular] → glutamine [extracellular] + isoleucine [cytosol] + Na+ [cytosol]
   Genes: SLC7A6
   Evidence: PMID 14770309, 14770310
   MetaNetX MNXR105811

460. transport of glutamine and threonine (cytosol to extracellular)
   glutamine [extracellular] + Na+ [extracellular] + threonine [cytosol] → glutamine [cytosol] + Na+ [cytosol] + threonine [extracellular]
   Genes: SLC7A6 or SLC1A5
   Evidence: PMID 14770309, 14770310
   Rhea 70863; MetaNetX MNXR100255

461. transport of glutamine and lysine (cytosol to extracellular)
   glutamine [cytosol] + lysine [extracellular] → glutamine [extracellular] + lysine [cytosol]
   Genes: SLC7A9 and SLC7A6 and SLC3A1
   Evidence: PMID 14770309, 14770310
   MetaNetX MNXR105905

462. transport of glutamine and homoserine (cytosol to extracellular)
   glutamine [extracellular] + homoserine [cytosol] + Na+ [extracellular] → glutamine [cytosol] + homoserine [extracellular] + Na+ [cytosol]
   Genes: SLC7A6
   Evidence: PMID 14770309, 14770310
   MetaNetX MNXR105647

463. transport of glutamine and ornithine (cytosol to extracellular)
   glutamine [cytosol] + ornithine [extracellular] → glutamine [extracellular] + ornithine [cytosol]
   Genes: SLC7A9 and SLC7A6 and SLC3A1
   Evidence: PMID 14770309, 14770310
   MetaNetX MNXR105936

464. transport of glutamine and isoleucine (cytosol to extracellular)
   glutamine [extracellular] + isoleucine [cytosol] + Na+ [extracellular] → glutamine [cytosol] + isoleucine [extracellular] + Na+ [cytosol]
   Genes: SLC7A6 or SLC7A5
   Evidence: PMID 14770309, 14770310
   MetaNetX MNXR105648

465. transport of glutamine and histidine (cytosol to extracellular)
   glutamine [cytosol] + histidine [extracellular] → glutamine [extracellular] + histidine [cytosol]
   Genes: SLC7A9 and SLC7A6 and SLC3A1
   Evidence: PMID 14770309, 14770310
   MetaNetX MNXR105951

466. transport of glutamine and lysine (cytosol to extracellular)
   glutamine [extracellular] + lysine [cytosol] + Na+ [extracellular] → glutamine [cytosol] + lysine [extracellular] + Na+ [cytosol]
   Genes: SLC7A6
   Evidence: PMID 14770309, 14770310
   MetaNetX MNXR105834

467. transport of glutamine (cytosol to extracellular)
   glutamine [extracellular] + H+ [cytosol] + Na+ [extracellular] ⇌ glutamine [cytosol] + H+ [extracellular] + Na+ [cytosol]
   Genes: SLC38A5 or SLC38A3
   Evidence: PMID 12845534
   MetaNetX MNXR100261, MNXR100263

468. transport of D-alanine and glutamine (cytosol to extracellular)
   D-alanine [cytosol] + glutamine [extracellular] ⇌ D-alanine [extracellular] + glutamine [cytosol]
   Genes: SLC7A10 and SLC3A2
   MetaNetX MNXR95685

469. transport of D-alanine and glycine (cytosol to extracellular)
   D-alanine [cytosol] + glycine [extracellular] ⇌ D-alanine [extracellular] + glycine [cytosol]
   Genes: SLC7A10 and SLC3A2
   MetaNetX MNXR95686

470. transport of D-alanine (cytosol to extracellular)
   D-alanine [extracellular] + H+ [extracellular] → D-alanine [cytosol] + H+ [cytosol]
   Genes: SLC36A1
   Rhea 28905, 28903; MetaNetX MNXR97135

471. transport of D-alanine (cytosol to peroxisome)
   D-alanine [cytosol] → D-alanine [peroxisome]
   Genes: SLC36A1
   Rhea 70711; MetaNetX MNXR95702

472. transport of D-alanine (cytosol to lysosome)
   D-alanine [cytosol] + H+ [cytosol] ⇌ D-alanine [lysosome] + H+ [lysosome]
   Genes: SLC36A1
   Rhea 28906, 28903; MetaNetX MNXR95702

473. transport of D-alanine (cytosol to extracellular)
   D-alanine [extracellular] → D-alanine [cytosol]
   Genes: SLC7A10 and SLC3A2
   Rhea 70711; MetaNetX MNXR95702

474. transport of glycine and serine (cytosol to extracellular)
   glycine [cytosol] + Na+ [extracellular] + serine [extracellular] → glycine [extracellular] + Na+ [cytosol] + serine [cytosol]
   Genes: SLC7A6 or SLC7A5
   Evidence: PMID 14770309, 14770310
   MetaNetX MNXR105649

475. transport of glycine and serine (cytosol to extracellular)
   glycine [extracellular] + Na+ [extracellular] + serine [cytosol] → glycine [cytosol] + Na+ [cytosol] + serine [extracellular]
   Genes: SLC7A6 or SLC7A5
   Evidence: PMID 14770309, 14770310
   MetaNetX MNXR105616

476. transport of glycine and methionine (cytosol to extracellular)
   glycine [cytosol] + methionine [extracellular] + Na+ [extracellular] → glycine [extracellular] + methionine [cytosol] + Na+ [cytosol]
   Genes: SLC7A6 or SLC7A5
   Evidence: PMID 14770309, 14770310
   MetaNetX MNXR105659

477. transport of glycine and methionine (cytosol to extracellular)
   glycine [extracellular] + methionine [cytosol] + Na+ [extracellular] → glycine [cytosol] + methionine [extracellular] + Na+ [cytosol]
   Genes: SLC7A6 or SLC7A5
   Evidence: PMID 14770309, 14770310
   MetaNetX MNXR105617

478. transport of glycine and tryptophan (cytosol to extracellular)
   glycine [cytosol] + Na+ [extracellular] + tryptophan [extracellular] → glycine [extracellular] + Na+ [cytosol] + tryptophan [cytosol]
   Genes: SLC7A6 or SLC7A5
   Evidence: PMID 14770309, 14770310
   MetaNetX MNXR105674

479. transport of glycine and tryptophan (cytosol to extracellular)
   glycine [extracellular] + Na+ [extracellular] + tryptophan [cytosol] → glycine [cytosol] + Na+ [cytosol] + tryptophan [extracellular]
   Genes: SLC7A6 or SLC7A5
   Evidence: PMID 14770309, 14770310
   MetaNetX MNXR105618

480. transport of glycine and phenylalanine (cytosol to extracellular)
   glycine [cytosol] + Na+ [extracellular] + phenylalanine [extracellular] → glycine [extracellular] + Na+ [cytosol] + phenylalanine [cytosol]
   Evidence: PMID 14770309, 14770310
   MetaNetX MNXR105689

481. transport of glycine and phenylalanine (cytosol to extracellular)
   glycine [extracellular] + Na+ [extracellular] + phenylalanine [cytosol] → glycine [cytosol] + Na+ [cytosol] + phenylalanine [extracellular]
   Genes: SLC7A6 or SLC7A5
   Evidence: PMID 14770309, 14770310
   MetaNetX MNXR105619

482. transport of glycine and tyrosine (cytosol to extracellular)
   glycine [cytosol] + Na+ [extracellular] + tyrosine [extracellular] → glycine [extracellular] + Na+ [cytosol] + tyrosine [cytosol]
   Evidence: PMID 14770309, 14770310
   MetaNetX MNXR105704

483. transport of glycine and tyrosine (cytosol to extracellular)
   glycine [extracellular] + Na+ [extracellular] + tyrosine [cytosol] → glycine [cytosol] + Na+ [cytosol] + tyrosine [extracellular]
   Genes: SLC7A5
   Evidence: PMID 14770309, 14770310
   MetaNetX MNXR105620

484. transport of glycine and leucine (cytosol to extracellular)
   glycine [cytosol] + leucine [extracellular] + Na+ [extracellular] → glycine [extracellular] + leucine [cytosol] + Na+ [cytosol]
   Genes: SLC7A6
   Evidence: PMID 14770309, 14770310
   MetaNetX MNXR105729

485. transport of glycine and leucine (cytosol to extracellular)
   glycine [extracellular] + leucine [cytosol] + Na+ [extracellular] → glycine [cytosol] + leucine [extracellular] + Na+ [cytosol]
   Genes: SLC7A6 or SLC7A5
   Evidence: PMID 14770309, 14770310
   MetaNetX MNXR105622

486. transport of glycine and proline (cytosol to extracellular)
   glycine [cytosol] + Na+ [extracellular] + proline [extracellular] → glycine [extracellular] + Na+ [cytosol] + proline [cytosol]
   Evidence: PMID 14770309, 14770310
   MetaNetX MNXR105744

487. transport of glycine and proline (cytosol to extracellular)
   glycine [extracellular] + Na+ [extracellular] + proline [cytosol] → glycine [cytosol] + Na+ [cytosol] + proline [extracellular]
   Genes: SLC7A6 or SLC7A5
   Evidence: PMID 14770309, 14770310
   MetaNetX MNXR105623

488. transport of glycine and valine (cytosol to extracellular)
   glycine [cytosol] + Na+ [extracellular] + valine [extracellular] → glycine [extracellular] + Na+ [cytosol] + valine [cytosol]
   Genes: SLC7A6
   Evidence: PMID 14770309, 14770310
   MetaNetX MNXR105769

489. transport of glycine and valine (cytosol to extracellular)
   glycine [extracellular] + Na+ [extracellular] + valine [cytosol] → glycine [cytosol] + Na+ [cytosol] + valine [extracellular]
   Genes: SLC7A6 or SLC7A5
   Evidence: PMID 14770309, 14770310
   MetaNetX MNXR105625

490. transport of glycine and threonine (cytosol to extracellular)
   glycine [cytosol] + Na+ [extracellular] + threonine [extracellular] → glycine [extracellular] + Na+ [cytosol] + threonine [cytosol]
   Genes: SLC7A6
   Evidence: PMID 14770309, 14770310
   MetaNetX MNXR105784

491. transport of glycine and threonine (cytosol to extracellular)
   glycine [extracellular] + Na+ [extracellular] + threonine [cytosol] → glycine [cytosol] + Na+ [cytosol] + threonine [extracellular]
   Evidence: PMID 14770309, 14770310
   MetaNetX MNXR105626

492. transport of glycine and homoserine (cytosol to extracellular)
   glycine [cytosol] + homoserine [extracellular] + Na+ [extracellular] → glycine [extracellular] + homoserine [cytosol] + Na+ [cytosol]
   Evidence: PMID 14770309, 14770310
   MetaNetX MNXR105794

493. transport of glycine and homoserine (cytosol to extracellular)
   glycine [extracellular] + homoserine [cytosol] + Na+ [extracellular] → glycine [cytosol] + homoserine [extracellular] + Na+ [cytosol]
   Genes: SLC7A5
   Evidence: PMID 14770309, 14770310
   MetaNetX MNXR105627

494. transport of glycine and isoleucine (cytosol to extracellular)
   glycine [cytosol] + isoleucine [extracellular] + Na+ [extracellular] → glycine [extracellular] + isoleucine [cytosol] + Na+ [cytosol]
   Genes: SLC7A6
   Evidence: PMID 14770309, 14770310
   MetaNetX MNXR105809

495. transport of glycine and isoleucine (cytosol to extracellular)
   glycine [extracellular] + isoleucine [cytosol] + Na+ [extracellular] → glycine [cytosol] + isoleucine [extracellular] + Na+ [cytosol]
   Genes: SLC7A6 or SLC7A5
   Evidence: PMID 14770309, 14770310
   MetaNetX MNXR105628

496. transport of glycine and ornithine (cytosol to extracellular)
   glycine [cytosol] + ornithine [extracellular] → glycine [extracellular] + ornithine [cytosol]
   Genes: SLC7A9 and SLC7A6 and SLC3A1
   Evidence: PMID 14770309, 14770310
   MetaNetX MNXR105935

497. transport of glycine and ornithine (cytosol to extracellular)
   glycine [extracellular] + Na+ [extracellular] + ornithine [cytosol] → glycine [cytosol] + Na+ [cytosol] + ornithine [extracellular]
   Genes: SLC7A6
   Evidence: PMID 14770309, 14770310
   MetaNetX MNXR105826

498. transport of glycine and histidine (cytosol to extracellular)
   glycine [cytosol] + histidine [extracellular] → glycine [extracellular] + histidine [cytosol]
   Genes: SLC7A9 and SLC7A6 and SLC3A1
   Evidence: PMID 14770309, 14770310
   MetaNetX MNXR105949

499. transport of glycine and histidine (cytosol to extracellular)
   glycine [extracellular] + histidine [cytosol] + Na+ [extracellular] → glycine [cytosol] + histidine [extracellular] + Na+ [cytosol]
   Genes: SLC7A6
   Evidence: PMID 14770309, 14770310
   MetaNetX MNXR105827

500. transport of glycine (cytosol to extracellular)
   ATP [cytosol] + 3 glycine [cytosol] + H2O [cytosol] → ADP [cytosol] + 3 glycine [extracellular] + H+ [cytosol] + Pi [cytosol]
   Genes: SLC32A1
   MetaNetX MNXR100366

501. transport of glycine (cytosol to extracellular)
   glycine [extracellular] + H+ [extracellular] → glycine [cytosol] + H+ [cytosol]
   Genes: SLC36A1 or SLC36A3 or SLC36A2
   Evidence: PMID 12748860
   Rhea 28901, 28899; MetaNetX MNXR100368

502. transport of D-serine and glycine (cytosol to extracellular)
   D-serine [cytosol] + glycine [extracellular] ⇌ D-serine [extracellular] + glycine [cytosol]
   Genes: SLC7A10 and SLC3A2
   MetaNetX MNXR104337

503. transport of D-serine and glutamine (cytosol to extracellular)
   D-serine [cytosol] + glutamine [extracellular] ⇌ D-serine [extracellular] + glutamine [cytosol]
   Genes: SLC7A10 and SLC3A2
   MetaNetX MNXR104336

504. transport of D-serine (cytosol to extracellular)
   D-serine [extracellular] → D-serine [cytosol]
   Genes: SLC7A10 and SLC3A2
   Rhea 29457, 29455; MetaNetX MNXR97799

505. transport of glycine (cytosol to extracellular)
   glycine [extracellular] + H+ [cytosol] + Na+ [extracellular] → glycine [cytosol] + H+ [extracellular] + Na+ [cytosol]
   Genes: SLC38A5

506. transport of chloride and glycine (cytosol to extracellular)
   chloride [extracellular] + glycine [extracellular] + Na+ [extracellular] → chloride [cytosol] + glycine [cytosol] + Na+ [cytosol]
   Genes: SLC6A5 or SLC6A9

507. transport of histidine and ornithine (cytosol to extracellular)
   histidine [cytosol] + ornithine [extracellular] ⇌ histidine [extracellular] + ornithine [cytosol]
   Genes: SLC7A6 or SLC7A5
   Evidence: PMID 14770309, 14770310
   MetaNetX MNXR105612

508. transport of histidine and serine (cytosol to extracellular)
   histidine [extracellular] + serine [cytosol] → histidine [cytosol] + serine [extracellular]
   Genes: SLC7A9 and SLC7A6 and SLC3A1
   Evidence: PMID 14770309, 14770310
   MetaNetX MNXR105952

509. transport of glutamine and histidine (cytosol to extracellular)
   glutamine [extracellular] + histidine [cytosol] + Na+ [extracellular] → glutamine [cytosol] + histidine [extracellular] + Na+ [cytosol]
   Genes: SLC7A6
   Evidence: PMID 14770309, 14770310
   MetaNetX MNXR105837

510. transport of histidine and methionine (cytosol to extracellular)
   histidine [extracellular] + methionine [cytosol] → histidine [cytosol] + methionine [extracellular]
   Genes: SLC7A9 and SLC7A6 and SLC3A1
   Evidence: PMID 14770309, 14770310
   MetaNetX MNXR105953

511. transport of histidine and serine (cytosol to extracellular)
   histidine [cytosol] + Na+ [extracellular] + serine [extracellular] → histidine [extracellular] + Na+ [cytosol] + serine [cytosol]
   Genes: SLC7A6
   Evidence: PMID 14770309, 14770310
   MetaNetX MNXR105841

512. transport of histidine and tryptophan (cytosol to extracellular)
   histidine [extracellular] + tryptophan [cytosol] → histidine [cytosol] + tryptophan [extracellular]
   Genes: SLC7A9 and SLC7A6 and SLC3A1
   Evidence: PMID 14770309, 14770310
   Rhea 71179; MetaNetX MNXR105954

513. transport of histidine and methionine (cytosol to extracellular)
   histidine [cytosol] + methionine [extracellular] + Na+ [extracellular] → histidine [extracellular] + methionine [cytosol] + Na+ [cytosol]
   Genes: SLC7A6
   Evidence: PMID 14770309, 14770310
   MetaNetX MNXR105846

514. transport of histidine and phenylalanine (cytosol to extracellular)
   histidine [extracellular] + phenylalanine [cytosol] → histidine [cytosol] + phenylalanine [extracellular]
   Genes: SLC7A9 and SLC7A6 and SLC3A1
   Evidence: PMID 14770309, 14770310
   Rhea 71003; MetaNetX MNXR105955

515. transport of histidine and tryptophan (cytosol to extracellular)
   histidine [cytosol] + Na+ [extracellular] + tryptophan [extracellular] → histidine [extracellular] + Na+ [cytosol] + tryptophan [cytosol]
   Genes: SLC7A6
   Evidence: PMID 14770309, 14770310
   MetaNetX MNXR105851

516. transport of histidine and tyrosine (cytosol to extracellular)
   histidine [extracellular] + tyrosine [cytosol] → histidine [cytosol] + tyrosine [extracellular]
   Genes: SLC7A9 and SLC7A6 and SLC3A1
   Evidence: PMID 14770309, 14770310
   MetaNetX MNXR105956

517. transport of histidine and phenylalanine (cytosol to extracellular)
   histidine [cytosol] + Na+ [extracellular] + phenylalanine [extracellular] → histidine [extracellular] + Na+ [cytosol] + phenylalanine [cytosol]
   Genes: SLC7A6
   Evidence: PMID 14770309, 14770310
   MetaNetX MNXR105856

518. transport of histidine and leucine (cytosol to extracellular)
   histidine [extracellular] + leucine [cytosol] → histidine [cytosol] + leucine [extracellular]
   Genes: SLC7A9 and SLC7A6 and SLC3A1
   Evidence: PMID 14770309, 14770310
   MetaNetX MNXR105958

519. transport of histidine and tyrosine (cytosol to extracellular)
   histidine [cytosol] + Na+ [extracellular] + tyrosine [extracellular] → histidine [extracellular] + Na+ [cytosol] + tyrosine [cytosol]
   Genes: SLC7A6
   Evidence: PMID 14770309, 14770310
   MetaNetX MNXR105861

520. transport of histidine and proline (cytosol to extracellular)
   histidine [extracellular] + proline [cytosol] → histidine [cytosol] + proline [extracellular]
   Genes: SLC7A9 and SLC7A6 and SLC3A1
   Evidence: PMID 14770309, 14770310
   MetaNetX MNXR105959

521. transport of cysteine and histidine (cytosol to extracellular)
   cysteine [extracellular] + histidine [cytosol] + Na+ [extracellular] → cysteine [cytosol] + histidine [extracellular] + Na+ [cytosol]
   Genes: SLC7A6
   Evidence: PMID 14770309, 14770310
   MetaNetX MNXR105866

522. transport of asparagine and histidine (cytosol to extracellular)
   asparagine [cytosol] + histidine [extracellular] → asparagine [extracellular] + histidine [cytosol]
   Genes: SLC7A9 and SLC7A6 and SLC3A1
   Evidence: PMID 14770309, 14770310
   MetaNetX MNXR105960

523. transport of histidine and leucine (cytosol to extracellular)
   histidine [cytosol] + leucine [extracellular] + Na+ [extracellular] → histidine [extracellular] + leucine [cytosol] + Na+ [cytosol]
   Genes: SLC7A6
   Evidence: PMID 14770309, 14770310
   MetaNetX MNXR105871

524. transport of histidine and valine (cytosol to extracellular)
   histidine [extracellular] + valine [cytosol] → histidine [cytosol] + valine [extracellular]
   Genes: SLC7A9 and SLC7A6 and SLC3A1
   Evidence: PMID 14770309, 14770310
   MetaNetX MNXR105961

525. transport of histidine and proline (cytosol to extracellular)
   histidine [cytosol] + Na+ [extracellular] + proline [extracellular] → histidine [extracellular] + Na+ [cytosol] + proline [cytosol]
   Genes: SLC7A6
   Evidence: PMID 14770309, 14770310
   MetaNetX MNXR105876

526. transport of histidine and threonine (cytosol to extracellular)
   histidine [extracellular] + threonine [cytosol] → histidine [cytosol] + threonine [extracellular]
   Genes: SLC7A9 and SLC7A6 and SLC3A1
   Evidence: PMID 14770309, 14770310
   MetaNetX MNXR105962

527. transport of histidine and valine (cytosol to extracellular)
   histidine [cytosol] + Na+ [extracellular] + valine [extracellular] → histidine [extracellular] + Na+ [cytosol] + valine [cytosol]
   Genes: SLC7A6
   Evidence: PMID 14770309, 14770310
   MetaNetX MNXR105886

528. transport of histidine and homoserine (cytosol to extracellular)
   histidine [extracellular] + homoserine [cytosol] → histidine [cytosol] + homoserine [extracellular]
   Genes: SLC7A9 and SLC7A6 and SLC3A1
   Evidence: PMID 14770309, 14770310
   MetaNetX MNXR105963

529. transport of histidine and threonine (cytosol to extracellular)
   histidine [cytosol] + Na+ [extracellular] + threonine [extracellular] → histidine [extracellular] + Na+ [cytosol] + threonine [cytosol]
   Genes: SLC7A6
   Evidence: PMID 14770309, 14770310
   MetaNetX MNXR105891

530. transport of histidine and isoleucine (cytosol to extracellular)
   histidine [extracellular] + isoleucine [cytosol] → histidine [cytosol] + isoleucine [extracellular]
   Genes: SLC7A9 and SLC7A6 and SLC3A1
   Evidence: PMID 14770309, 14770310
   MetaNetX MNXR105964

531. transport of histidine and homoserine (cytosol to extracellular)
   histidine [cytosol] + homoserine [extracellular] + Na+ [extracellular] → histidine [extracellular] + homoserine [cytosol] + Na+ [cytosol]
   Genes: SLC7A6
   Evidence: PMID 14770309, 14770310
   MetaNetX MNXR105896

532. transport of histidine (cytosol to extracellular)
   H+ [cytosol] + histidine [extracellular] + Na+ [extracellular] → H+ [extracellular] + histidine [cytosol] + Na+ [cytosol]
   Genes: SLC38A5 or SLC38A2
   Evidence: PMID 12845534
   MetaNetX MNXR100646

533. transport of histidine and isoleucine (cytosol to extracellular)
   histidine [cytosol] + isoleucine [extracellular] + Na+ [extracellular] → histidine [extracellular] + isoleucine [cytosol] + Na+ [cytosol]
   Genes: SLC7A6
   Evidence: PMID 14770309, 14770310
   MetaNetX MNXR105901

534. Transport of L-Histidine by Y+Lat1 Or Y+Lat2 Transporters
   arginine [cytosol] + histidine [extracellular] + Na+ [extracellular] → arginine [extracellular] + histidine [cytosol] + Na+ [cytosol]
   Genes: (SLC7A6 and SLC3A2) or (SLC7A7 and SLC3A2)
   Evidence: PMID 11546643, 18195088
   Rhea 70839; MetaNetX MNXR100650

535. transport of arginine and chloride (cytosol to extracellular)
   arginine [extracellular] + chloride [extracellular] + 2 Na+ [extracellular] → arginine [cytosol] + chloride [cytosol] + 2 Na+ [cytosol]
   Genes: SLC6A14

536. transport of arginine (cytosol to mitochondria)
   arginine [cytosol] + H+ [inner mitochondria] → arginine [mitochondria] + H+ [mitochondria]
   Genes: SLC25A15 or SLC25A2
   Evidence: PMID 14598172, 18406340
   MetaNetX MNXR95954

537. Transport of Alanine by Y+Lat1 Or Y+Lat2 with Symporter of H
   alanine [extracellular] + arginine [cytosol] + H+ [extracellular] → alanine [cytosol] + arginine [extracellular] + H+ [cytosol]
   Genes: (SLC7A6 and SLC3A2) or (SLC7A7 and SLC3A2)
   Evidence: PMID 11546643, 18195088
   MetaNetX MNXR95707

538. Arginine Transport by B0At3
   arginine [extracellular] + chloride [extracellular] + Na+ [extracellular] → arginine [cytosol] + chloride [cytosol] + Na+ [cytosol]
   Genes: CLTRN and SLC6A18

539. Transport of Glutamine by Y+Lat1 Or Y+Lat2 with Symporter of H
   arginine [cytosol] + glutamine [extracellular] + H+ [extracellular] → arginine [extracellular] + glutamine [cytosol] + H+ [cytosol]
   Genes: (SLC7A6 and SLC3A2) or (SLC7A7 and SLC3A2)
   Evidence: PMID 11546643, 18195088
   MetaNetX MNXR100264

540. Putrescine Export via Putrescine/Arginine Antiporter, EC 7.6.2.2
   arginine [extracellular] + putrescine [cytosol] → arginine [cytosol] + putrescine [extracellular]
   Genes: SLC7A7 and SLC3A2
   MetaNetX MNXR162405

541. Transport of Histidine by Y+Lat1 Or Y+Lat2 with Symporter of H
   arginine [cytosol] + H+ [extracellular] + histidine [extracellular] → arginine [extracellular] + H+ [cytosol] + histidine [cytosol]
   Genes: (SLC7A6 and SLC3A2) or (SLC7A7 and SLC3A2)
   Evidence: PMID 11546643, 18195088
   MetaNetX MNXR100651

542. Transport by Y+Lat-2 into Extracellular Space
   arginine [extracellular] + N1-acetylspermidine [cytosol] → arginine [cytosol] + N1-acetylspermidine [extracellular]
   Genes: SLC7A6 and SLC3A2
   Evidence: PMID 18660501
   MetaNetX MNXR154734

543. Transport of Leucine by Y+Lat1 Or Y+Lat2 with Symporter of H
   arginine [cytosol] + H+ [extracellular] + leucine [extracellular] → arginine [extracellular] + H+ [cytosol] + leucine [cytosol]
   Genes: (SLC7A6 and SLC3A2) or (SLC7A7 and SLC3A2)
   Evidence: PMID 11546643, 18195088
   MetaNetX MNXR101059

544. Transport of L-Leucine, Mitochondrial, EC 1.1.1.28
   leucine [cytosol] ⇌ leucine [mitochondria]
   Evidence: PMID 11004451
   Rhea 73011; MetaNetX MNXR191139

545. transport of leucine (cytosol to extracellular)
   leucine [cytosol] ⇌ leucine [extracellular]
   Genes: (SLC7A8 and SLC3A2) or SLC7A5 or SLC36A1 or SLC43A1 or SLC7A7 or SLC43A2
   Evidence: PMID 12930836, 16288981, 911815, 10049700, 10574970, 11389679, 11557028, 11564694, 12824232, 14574404
   Rhea 73011; MetaNetX MNXR191139

546. transport of leucine (cytosol to extracellular)
   leucine [extracellular] + Na+ [extracellular] → leucine [cytosol] + Na+ [cytosol]
   Genes: SLC6A15 or SLC38A1 or SLC38A2 or SLC38A4 or SLC3A2 or SLC6A19
   Evidence: PMID 12930836, 17322374
   Rhea 29263; MetaNetX MNXR191137

Subsystem: Transport reactions